One subsystem of H. lacustris v0.0.1 (asaldivar93/haematococcus_lacustris), a genome-scale metabolic model of an organism or community that the file does not name: 6 reactions and 5 genes.

- 2-Oxoglutarate + L-Tyrosine -> 3-(4-Hydroxyphenyl)pyruvate + L-Glutamate in the cytoplasm. L-tyrosine:2-oxoglutarate aminotransferase, encoded by KAJ9520359.1.
- 3-(4-Hydroxyphenyl)pyruvate <-> 2-Hydroxy-3-(4-hydroxyphenyl)propenoate in the cytoplasm. 3-(4-Hydroxyphenyl)pyruvate keto-enol-isomerase (EC 5.3.2.1, 5.3.2.6), no gene assigned.
- 3-(4-Hydroxyphenyl)pyruvate + O2 -> CO2 + Homogentisate in the cytoplasm. p-hydroxyphenylpyruvate dioxygenase, encoded by KAJ9506553.1.
- Homogentisate + O2 -> 4-Maleylacetoacetate + H+ in the cytoplasm. homogentisate 1,2-dioxygenase, encoded by KAJ9514692.1.
- 4-Maleylacetoacetate -> 4-Fumarylacetoacetate in the cytoplasm. maleylacetoacetate isomerase (EC 5.2.1.2), encoded by KAJ9518630.1.
- 4-Fumarylacetoacetate + H2O -> Acetoacetate + Fumarate + H+ in the cytoplasm. fumarylacetoacetase (EC 3.7.1.2), encoded by KAJ9505651.12.

Subsystem: G_Tyrosine metabolism